Arginine and proline metabolism in Lactiplantibacillus plantarum
Subsystem of Lactobacillus plantarum strain NAB2 (Tjmoutinho/Lactobacillus), a genome-scale metabolic model of Lactiplantibacillus plantarum. It holds 21 reactions and 18 genes.
The model file names no subsystems; reactions are grouped by the subsystem or pathway that their identifiers have in BiGG, VMH, KEGG or MetaCyc, so a group may be only a fragment of its pathway.

1. Creatinine iminohydrolase, EC 3.5.4.1, 3.5.4.21
   H2O + H+ + Creatinine <=> NH3 + N-Methylhydantoin  (cytosol)
   Genes: 1590_._200_._peg_._3229

2. 1-Pyrroline-4-hydroxy-2-carboxylate aminohydrolase (decyclizing), EC 3.5.4.22
   NH3 + 2,5-Dioxopentanoate => H2O + H+ + 1-Pyrroline-4-hydroxy-2-carboxylate  (cytosol)
   Genes: 1590_._200_._peg_._3227

3. gamma-glutamyl-gamma aminobutyric acid dehydrogenase, EC 1.2.1.-
   H2O + NADP + gamma-glutamyl-gamma-butyraldehyde => NADPH + 2 H+ + gamma-Glutamyl-GABA  (cytosol)
   Genes: 1590_._200_._peg_._3284

4. N2-Acetyl-L-ornithine:2-oxoglutarate aminotransferase, EC 2.6.1.11
   2-Oxoglutarate + N-Acetylornithine <=> L-Glutamate + 2-Acetamido-5-oxopentanoate  (cytosol)
   Genes: 1590_._200_._peg_._419

5. ATP:L-glutamate 5-phosphotransferase, EC 2.7.2.11
   ATP + L-Glutamate <=> ADP + L-Glutamyl 5-phosphate  (cytosol)
   Genes: 1590_._200_._peg_._2564

6. L-glutamate-5-semialdehyde:NADP+ 5-oxidoreductase (phosphorylating), EC 1.2.1.41
   NADPH + H+ + L-Glutamyl 5-phosphate => NADP + Phosphate + L-Glutamate5-semialdehyde  (cytosol)
   Genes: 1590_._200_._peg_._2565

7. L-glutamate 5-semialdehyde dehydratase (spontaneous)
   L-Glutamate5-semialdehyde => H2O + H+ + 1-Pyrroline-5-carboxylate  (cytosol)

8. L-Proline:NADP+ 5-oxidoreductase, EC 1.5.1.2
   NADP + L-Proline <=> NADPH + 2 H+ + 1-Pyrroline-5-carboxylate  (cytosol)
   Genes: 1590_._200_._peg_._2832

9. L-Proline:NAD+ 5-oxidoreductase, EC 1.5.1.2
   NAD + L-Proline <=> NADH + 2 H+ + 1-Pyrroline-5-carboxylate  (cytosol)
   Genes: 1590_._200_._peg_._2832

10. Acetyl-CoA:L-glutamate N-acetyltransferase, EC 2.3.1.1
   Acetyl-CoA + L-Glutamate => CoA + H+ + N-Acetyl-L-glutamate  (cytosol)
   Genes: 1590_._200_._peg_._417

11. N2-Acetyl-L-ornithine:L-glutamate N-acetyltransferase, EC 2.3.1.35
   L-Glutamate + N-Acetylornithine <=> Ornithine + N-Acetyl-L-glutamate  (cytosol)
   Genes: 1590_._200_._peg_._417

12. L-ornithine carboxy-lyase (putrescine-forming), EC 4.1.1.17
   Ornithine + H+ => CO2 + Putrescine  (cytosol)
   Genes: 1590_._200_._peg_._714

13. L-Arginine:4-aminobutanoate amidinotransferase, EC 2.1.4.1
   L-Arginine + GABA <=> Ornithine + 4-Guanidinobutanoate  (cytosol)
   Genes: 1590_._200_._peg_._2402 or 1590_._200_._peg_._3310

14. Carbamoyl-phosphate:L-ornithine carbamoyltransferase, EC 2.1.3.3
   Ornithine + Carbamoylphosphate => Phosphate + H+ + Citrulline  (cytosol)
   Genes: 1590_._200_._peg_._420

15. ATP:N-acetyl-L-glutamate 5-phosphotransferase, EC 2.7.2.8
   ATP + N-Acetyl-L-glutamate <=> ADP + n-acetylglutamyl-phosphate  (cytosol)
   Genes: 1590_._200_._peg_._418 or 1590_._200_._peg_._418

16. N-acetyl-L-glutamate-5-semialdehyde:NADP+ 5-oxidoreductase (phosphrylating), EC 1.2.1.38
   NADPH + H+ + n-acetylglutamyl-phosphate => NADP + Phosphate + 2-Acetamido-5-oxopentanoate  (cytosol)
   Genes: 1590_._200_._peg_._416

17. 4-Guanidinobutanamide amidohydrolase, EC 3.5.1.4
   H2O + 4-Guanidinobutanamide => NH3 + 4-Guanidinobutanoate  (cytosol)
   Genes: 1590_._200_._peg_._1089

18. carbamoyl-phosphate:N2-acetyl-L-ornithine carbamoyltransferase, EC 2.1.3.9
   Carbamoylphosphate + N-Acetylornithine => Phosphate + H+ + N-Acetyl-L-citrulline  (cytosol)
   Genes: 1590_._200_._peg_._1710 or 1590_._200_._peg_._2401

19. 4-Aminobutyraldehyde:NAD+ oxidoreductase, EC 1.2.1.3
   H2O + NADP + 4-Aminobutanal => NADPH + 2 H+ + GABA  (cytosol)
   Genes: 1590_._200_._peg_._2615

20. 4-aminobutanal:NAD+ 1-oxidoreductase, EC 1.2.1.-, 1.2.1.19, 1.2.1.3
   H2O + NAD + 4-Aminobutanal => NADH + 2 H+ + GABA  (cytosol)
   Genes: 1590_._200_._peg_._2615 or 1590_._200_._peg_._3284

21. rxn05126, EC 1.2.1.-
   H2O + NAD + gamma-glutamyl-gamma-butyraldehyde => NADH + 2 H+ + gamma-Glutamyl-GABA  (cytosol)
   Genes: 1590_._200_._peg_._3284